One subsystem of 1752-0509-4-140-s5 (pvilaca/metabolicmodels), a genome-scale metabolic model of Mus musculus: 10 reactions and 4 genes.

1. Adenosine deaminase, EC 3.5.4.4
   Adenosine + H+ + H2O → Inosine + Ammonium  (cytosol)
   Genes: Ada

2. Purine-nucleoside phosphorylase (Inosine), EC 2.4.2.1, 2.4.2.15
   Inosine + Phosphate ⇌ Hypoxanthine + Alpha-D-Ribose 1-phosphate  (cytosol)
   Genes: Pnp2

3. Purine-nucleoside phosphorylase (Deoxyinosine), EC 2.4.2.1, 2.4.2.4
   Deoxyinosine + Phosphate ⇌ 2-Deoxy-D-ribose 1-phosphate + Hypoxanthine  (cytosol)
   Genes: Pnp2

4. Purine-nucleoside phosphorylase (Deoxyadenosine), EC 2.4.2.1
   dad-2(c) + Phosphate ⇌ 2-Deoxy-D-ribose 1-phosphate + Adenine  (cytosol)
   Genes: Pnp2

5. Purine-nucleoside phosphorylase (Deoxyguanosine), EC 2.4.2.1, 2.4.2.4
   Deoxyguanosine + Phosphate ⇌ 2-Deoxy-D-ribose 1-phosphate + Guanine  (cytosol)
   Genes: Pnp2

6. Guanine deaminase, EC 3.5.4.3
   Guanine + H+ + H2O → Ammonium + Xanthine  (cytosol)
   Genes: Gda

7. Purine-nucleoside phosphorylase (Guanosine), EC 2.4.2.1, 2.4.2.15
   Guanosine + Phosphate ⇌ Guanine + Alpha-D-Ribose 1-phosphate  (cytosol)
   Genes: Pnp2

8. Xanthine oxidase, EC 1.17.3.2
   H2O + Hypoxanthine + O2 → Hydrogen peroxide + Xanthine  (peroxisome)
   Genes: Xdh

9. Xanthine dehydrogenase, peroxisomal, EC 1.17.1.4
   H2O + Nicotinamide adenine dinucleotide + Xanthine → H+ + Nicotinamide adenine dinucleotide - reduced + Urate C5H4N4O3  (peroxisome)
   Genes: Xdh

10. Xanthine  oxidase,peroxisomal, EC 1.17.3.2
   H2O + O2 + Xanthine → Hydrogen peroxide + Urate C5H4N4O3  (peroxisome)
   Genes: Xdh

Subsystem: Purine Catabolism